Inositol phosphate metabolism in Psychromonas sp. CNPT3
Subsystem of Path2Models BMID000000142627, a genome-scale metabolic model of Psychromonas sp. CNPT3. It holds 4 reactions and 2 genes.
The model assigns no subsystems; reactions are grouped by the KEGG pathway of their KEGG reaction, so a group may be only a fragment of its pathway. Arrows are two-way because the pipeline did not curate directions.

- glycerone phosphate ⇌ D-glyceraldehyde 3-phosphate in the intracellular. D-glyceraldehyde-3-phosphate aldose-ketose-isomerase (EC 5.3.1.1), encoded by PCNPT3_06635.
- H2O + 1D-myo-inositol 3-phosphate(2-) ⇌ myo-inositol + phosphate in the intracellular. 1D-myo-Inositol 3-phosphate phosphohydrolase (EC 3.1.3.25), encoded by PCNPT3_04235.
- H2O + 1D-myo-inositol 4-phosphate(2-) ⇌ myo-inositol + phosphate in the intracellular. 1D-myo-Inositol 4-phosphate phosphohydrolase (EC 3.1.3.25), encoded by PCNPT3_04235.
- H2O + 1D-myo-inositol 1-phosphate(2-) ⇌ myo-inositol + phosphate in the intracellular. 1D-myo-Inositol 1-phosphate phosphohydrolase (EC 3.1.3.25), encoded by PCNPT3_04235.